AGORA 1.03 Peptoniphilus timonensis JC401: Arginine and proline metabolism
Organism: Peptoniphilus timonensis JC401
17 reactions and 15 genes.

1. 1-Pyrroline-4-hydroxy-2-carboxylate aminohydrolase (decyclizing)
   1-Pyrroline-4-hydroxy-2-carboxylate + Water + proton <=> 2,5-Dioxopentanoate + Ammonium  (cytosol)
   Genes: g.24182.CDS.943

2. N-acetylornithine carbamoyltransferase
   N(2)-acetyl-L-ornithine + Carbamoyl phosphate => N-Acetyl-L-citrulline + hydrogenphosphate  (cytosol)
   Genes: g.24182.CDS.1184

3. allophanate hydrolase, EC 3.5.1.54
   Allophanate + Water + 3 proton => 2 carbon dioxide + 2 Ammonium  (cytosol)
   Genes: g.24182.CDS.134 and g.24182.CDS.747

4. arginine decarboxylase, EC 4.1.1.19
   L-argininium(1+) + proton => agmatinium(2+) + carbon dioxide  (cytosol)
   Genes: g.24182.CDS.588

5. L-Erythro-4-Hydroxyglutamate:2-Oxoglutarate Aminotransferase, EC 2.6.1.23
   2-Oxoglutarate + erythro-4-hydroxy-L-glutamate(1-) => 4-hydroxy-2-oxoglutarate(2-) + L-glutamate(1-)  (cytosol)
   Genes: g.24182.CDS.1673 or g.24182.CDS.1029 or g.24182.CDS.616

6. glutamate 5-kinase, EC 2.7.2.11
   ATP + L-glutamate(1-) => ADP + L-Glutamate 5-phosphate  (cytosol)
   Genes: g.24182.CDS.1377

7. Glutamate-5-semialdehyde dehydrogenase, reversible
   L-Glutamate 5-phosphate + proton + Nicotinamide adenine dinucleotide phosphate - reduced <=> L-Glutamate 5-semialdehyde + Nicotinamide adenine dinucleotide phosphate + hydrogenphosphate  (cytosol)
   Genes: g.24182.CDS.1357

8. gamma-glutamyl-gamma aminobutyric acid dehydrogenase, EC 1.2.1.-
   gamma-glutamyl-gamma-butyraldehyde + Water + Nicotinamide adenine dinucleotide phosphate <=> gamma-glutamyl-gamma aminobutyric acid + 2 proton + Nicotinamide adenine dinucleotide phosphate - reduced  (cytosol)
   Genes: g.24182.CDS.1568

9. Gamma-glutamyl-gamma aminobutyric acid dehydrogenase, NAD
   gamma-glutamyl-gamma-butyraldehyde + Water + Nicotinamide adenine dinucleotide <=> gamma-glutamyl-gamma aminobutyric acid + 2 proton + Nicotinamide adenine dinucleotide - reduced  (cytosol)
   Genes: g.24182.CDS.1568

10. Glutathionylspermidine amidase, EC 3.5.1.-, 3.5.1.78
   Glutathionylspermidine + Water => Reduced glutathione + Spermidine  (cytosol)
   Genes: g.24182.CDS.1541

11. methylthioadenosine nucleosidase, EC 3.2.2.16, 3.2.2.9
   5-Methylthioadenosine + Water => 5-Methylthio-D-ribose + Adenine  (cytosol)
   Genes: g.24182.CDS.301 and g.24182.CDS.301

12. ornithine cyclodeaminase, EC 4.3.1.12
   Ornithine => Ammonium + L-proline  (cytosol)
   Genes: g.24182.CDS.1470

13. L-ProlineNADP+ 5-oxidoreductase
   Nicotinamide adenine dinucleotide phosphate + L-proline <=> 1-Pyrroline-5-carboxylate + 2 proton + Nicotinamide adenine dinucleotide phosphate - reduced  (cytosol)
   Genes: g.24182.CDS.1182

14. L-ProlineNAD+ 5-Oxidoreductase, EC 1.5.1.2, 1.5.99.8
   Nicotinamide adenine dinucleotide + L-proline => 1-Pyrroline-5-carboxylate + 2 proton + Nicotinamide adenine dinucleotide - reduced  (cytosol)
   Genes: g.24182.CDS.1182

15. putative succinylornthine synthesis (hypothetical reaction)
   Ornithine + Succinate => Water + N2-Succinyl-L-ornithine  (cytosol)

16. N-succinyl-L-ornithine transcarbamylase
   Carbamoyl phosphate + N2-Succinyl-L-ornithine => hydrogenphosphate + N-succinyl-L-citrulline  (cytosol)

17. N-succinyl-L-citrulline desuccinylase (spontaneous)
   Water + N-succinyl-L-citrulline => L-citrulline + proton + Succinate  (cytosol)